One subsystem of Alcanivorax-pacificus (paromita98/RECONSTRUCTION-OF-GENOME-SCALE-METABOLIC-MODEL), a genome-scale metabolic model of Isoalcanivorax pacificus: 31 reactions and 3 genes.

reaction | equation | compartment | EC | gene rule | PMID
ATP phosphohydrolase (protein-secreting) | H2O + ATP → Phosphate + H+ + ADP | cytosol | 7.1.2.2, 3.6.3.14 | NZ_CP004387_1_4090382_4088841 or NZ_CP004387_1_3966309_3965548 | -
UTP phosphohydrolase | H2O + UTP → Phosphate + H+ + UDP | cytosol | 3.6.1.15 | - | -
Adenosine 5'-monophosphate phosphohydrolase | H2O + AMP → Phosphate + Adenosine | cytosol | 3.1.3.5 | - | -
GTP phosphohydrolase (vesicle-releasing) | H2O + GTP → Phosphate + H+ + GDP | cytosol | 3.6.1.15 | - | -
Cytidine-5'-monophosphate phosphohydrolase | H2O + CMP → Phosphate + Cytidine | cytosol | 3.1.3.5 | - | -
UTP:ammonia ligase(ADP-forming) | NH3 + ATP + UTP → Phosphate + 2 H+ + ADP + CTP | cytosol | 6.3.4.2 | NZ_CP004387_1_2722435_2720819 | -
CTP phosphohydrolase | H2O + CTP → Phosphate + H+ + CDP | cytosol | 3.6.1.15 | - | -
UTP:L-glutamine amido-ligase (ADP-forming) | H2O + ATP + L-Glutamine + UTP → Phosphate + 2 H+ + ADP + L-Glutamate + CTP | cytosol | 6.3.4.2 | NZ_CP004387_1_2722435_2720819 | -
Thiamin diphosphate phosphohydrolase | H2O + TPP → Phosphate + 2 H+ + Thiamine phosphate | cytosol | 3.6.1.15 | - | -
ITP phosphohydrolase | H2O + ITP → Phosphate + H+ + IDP | cytosol | 3.6.1.15 | - | -
Uridine 5'-monophosphate phosphohydrolase | H2O + UMP → Phosphate + Uridine | cytosol | 3.1.3.5 | - | -
Inosine 5'-monophosphate phosphohydrolase | H2O + IMP → Phosphate + Inosine | cytosol | 3.1.3.5 | - | -
Guanosine 5'-monophosphate phosphohydrolase | H2O + GMP → Phosphate + Guanosine | cytosol | 3.1.3.5 | - | -
Thymidylate 5'-phosphohydrolase | H2O + dTMP → Phosphate + Thymidine | cytosol | 3.1.3.5 | - | -
2'-Deoxycytidine 5'-monophosphate phosphohydrolase | H2O + dCMP → Phosphate + Deoxycytidine | cytosol | 3.1.3.5 | - | -
2'-Deoxyguanosine 5'-monophosphate phosphohydrolase | H2O + dGMP → Phosphate + Deoxyguanosine | cytosol | 3.1.3.5 | - | -
2'-Deoxyadenosine 5'-monophosphate phosphohydrolase | H2O + dAMP → Phosphate + Deoxyadenosine | cytosol | 3.1.3.5 | - | -
2'-Deoxyuridine 5'-monophosphate phosphohydrolase | H2O + dUMP → Phosphate + Deoxyuridine | cytosol | 3.1.3.5 | - | -
NTP phosphohydrolase | H2O + NTP → Phosphate + H+ + NDP | cytosol | 3.6.1.15 | - | -
Nicotinamide ribonucleotide phosphohydrolase | H2O + Nicotinamide ribonucleotide → Phosphate + N-Ribosylnicotinamide | cytosol | 3.1.3.5 | - | -
dUTP nucleotidohydrolase | H2O + dUTP → Phosphate + H+ + dUDP | cytosol | 3.6.1.15 | - | -
Xanthosine 5'-phosphate phosphohydrolase | H2O + XMP → Phosphate + Xanthosine | cytosol | 3.1.3.5 | - | -
Nicotinate D-ribonucleotide phosphohydrolase | H2O + Nicotinate ribonucleotide → Phosphate + Nicotinate D-ribonucleoside | cytosol | 3.1.3.5 | - | -
5'-ribonucleotide phosphohydrolase | H2O + 5'-Ribonucleotide → Phosphate + H+ + Ribonucleoside | cytosol | 3.1.3.5 | - | -
5'-nucleotidase (dIMP) | H2O + dIMP → Phosphate + Deoxyinosine | cytosol | 3.1.3.5 | - | -
nucleoside-triphosphatase (dITP) | H2O + dITP → Phosphate + H+ + dIDP | cytosol | 3.6.1.15 | - | -
nucleoside-triphosphatase (XTP) | H2O + XTP → Phosphate + H+ + XDP | cytosol | 3.6.1.15 | - | -
nucleoside triphosphate phosphohydrolase | H2O + dGTP → Phosphate + H+ + dGDP | cytosol | 3.6.1.15 | - | -
nucleoside triphosphate phosphohydrolase | H2O + dATP → Phosphate + H+ + dADP | cytosol | 3.6.1.15 | - | -
nucleoside triphosphate phosphohydrolase | H2O + dCTP → Phosphate + H+ + dCDP | cytosol | 3.6.1.15 | - | -
NUCLEOSIDE-TRIPHOSPHATASE-RXN | H2O + TTP → Phosphate + H+ + dTDP | cytosol | 3.6.1.15 | - | -

Subsystem: UTP and CTP dephosphorylation I